168471.0 (lanl/friendlyNets): Methane metabolism
Organism: Laribacter hongkongensis
5 reactions and 4 genes.
The model file names no subsystems; reactions are grouped by the subsystem or pathway that their identifiers have in BiGG, VMH, KEGG or MetaCyc, so a group may be only a fragment of its pathway.

1. D-Fructose-1,6-bisphosphate 1-phosphohydrolase (rxn00549_c0), EC 3.1.3.11
   D-fructose-1,6-bisphosphate + H2O → D-fructose-6-phosphate + Phosphate  (cytosol)
   Genes: WP_088861051.1

2. D-fructose-1,6-bisphosphate D-glyceraldehyde-3-phosphate-lyase (glycerone-phosphate-forming) (rxn00786_c0), EC 4.1.2.13
   D-fructose-1,6-bisphosphate ⇌ Glycerone-phosphate + Glyceraldehyde3-phosphate  (cytosol)
   Genes: WP_012695534.1

3. S-(hydroxymethyl)glutathione dehydrogenase (rxn04792_c0), EC 1.-.-.-, 1.1.1.284
   S-(Hydroxymethyl)glutathione + NAD ⇌ S-Formylglutathione + NADH + H+  (cytosol)
   Genes: WP_197736094.1

4. S-Formylglutathione hydrolase (rxn00377_c0), EC 3.1.2.12
   H2O + S-Formylglutathione ⇌ GSH + Formate + H+  (cytosol)
   Genes: WP_088861218.1

5. S-(hydroxymethyl)glutathione synthase (rxn04791_c0), EC 4.4.1.22
   Formaldehyde + GSH ⇌ S-(Hydroxymethyl)glutathione  (cytosol)